One subsystem of blankName (saracardoso/Metabolic_Models), a genome-scale metabolic model of Homo sapiens: 6 reactions and 3 genes.

1. MAR08744
   H2O + thiamin-PP → H+ + Pi + thiamin-P  (mitochondria)
   Genes: NTPCR

2. MAR04204, EC 2.7.6.2
   ATP + thiamin → AMP + H+ + thiamin-PP  (cytosol)
   Genes: TPK1

3. MAR04206, EC 2.7.6.2
   ATP + thiamin-PP → ADP + thiamin-PPP  (cytosol)
   Genes: TPK1

4. MAR04207, EC 3.6.1.28
   H2O + thiamin-PPP → H+ + Pi + thiamin-PP  (cytosol)
   Genes: THTPA Closed in the default model.

5. MAR04208, EC 3.6.1.15
   H2O + thiamin-PP → H+ + Pi + thiamin-P  (cytosol)
   Genes: NTPCR

6. MAR08748
   H2O + thiamin-P → Pi + thiamin  (cytosol) Closed in the default model.

Subsystem: Thiamine metabolism